One subsystem of Path2Models BMID000000140597, a genome-scale metabolic model of Treponema pallidum (strain Nichols): 6 reactions and 1 gene.
The model assigns no subsystems; reactions are grouped by the KEGG pathway of their KEGG reaction, so a group may be only a fragment of its pathway. Arrows are two-way because the pipeline did not curate directions.

1. ATP:pyridoxal 5'-phosphotransferase, EC 2.7.1.35
   H(+) + pyridoxamine 5'-phosphate(1-) + ADP <=> ATP + pyridoxaminium(1+)  (intracellular)
   Genes: TP0115

2. pyridoxamine-5'-phosphate phosphohydrolase, EC 3.1.3.74
   H2O + pyridoxamine 5'-phosphate(1-) <=> pyridoxaminium(1+) + phosphate  (intracellular)
   Genes: TP0115

3. ATP:pyridoxine 5'-phosphotransferase, EC 2.7.1.-, 2.7.1.35
   H(+) + pyridoxine 5'-phosphate(2-) + ADP <=> ATP + pyridoxine  (intracellular)
   Genes: TP0115

4. pyridoxine-5'-phosphate phosphohydrolase, EC 3.1.3.74
   H2O + pyridoxine 5'-phosphate(2-) <=> pyridoxine + phosphate  (intracellular)
   Genes: TP0115

5. ATP:pyridoxal 5'-phosphotransferase, EC 2.7.1.35
   H(+) + pyridoxal 5'-phosphate + ADP <=> ATP + pyridoxal  (intracellular)
   Genes: TP0115

6. pyridoxal-5'-phosphate phosphohydrolase, EC 3.1.3.74
   pyridoxal + phosphate <=> pyridoxal 5'-phosphate + H2O  (intracellular)
   Genes: TP0115

Subsystem: Vitamin B6 metabolism